Cardiolipin Biosynthesis CL(18:2(9Z,12Z)/22:6(4Z,7Z,10Z,13Z,16Z,19Z)/16:0/22:6(4Z,7Z,10Z,13Z,16Z,19Z)) (PW348448)

Organism: Mus musculus
Category: Metabolic
Propagated by homology from PW257519

Summary
Cardiolipin (CL) is an important component of the inner mitochondrial membrane where it constitutes about 20% of the total lipid composition. It is essential for the optimal function of numerous enzymes that are involved in mitochondrial energy metabolism (Wikipedia). Cardiolipin biosynthesis occurs mainly in the mitochondria, but there also exists an alternative synthesis route for CDP-diacylglycerol that takes place in the endoplasmic reticulum. This second route may supplement this pathway. All membrane-localized enzymes are coloured dark green in the image. First, dihydroxyacetone phosphate (or glycerone phosphate) from glycolysis is used by the cytosolic enzyme glycerol-3-phosphate dehydrogenase [NAD(+)] to synthesize sn-glycerol 3-phosphate. Second, the mitochondrial outer membrane enzyme glycerol-3-phosphate acyltransferase esterifies an acyl-group to the sn-1 position of sn-glycerol 3-phosphate to form 1-acyl-sn-glycerol 3-phosphate (lysophosphatidic acid or LPA). Third, the enzyme 1-acyl-sn-glycerol-3-phosphate acyltransferase converts LPA into phosphatidic acid (PA or 1,2-diacyl-sn-glycerol 3-phosphate) by esterifying an acyl-group to the sn-2 position of the glycerol backbone. PA is then transferred to the inner mitochondrial membrane to continue cardiolipin synthesis. Fourth, magnesium-dependent phosphatidate cytidylyltransferase catalyzes the conversion of PA into CDP-diacylglycerol. Fifth, CDP-diacylglycerol--glycerol-3-phosphate 3-phosphatidyltransferase synthesizes phosphatidylglycerophosphate (PGP). Sixth, phosphatidylglycerophosphatase and protein-tyrosine phosphatase dephosphorylates PGP to form phosphatidylglycerol (PG). Last, cardiolipin synthase catalyzes the synthesis of cardiolipin by transferring a phosphatidyl group from a second CDP-diacylglycerol to PG. It requires a divalent metal cation cofactor.

Reactions among these elements
1. Dihydroxyacetone phosphate + NADH => Glycerol 3-phosphate + NAD; catalyst: Glycerol-3-phosphate dehydrogenase [NAD(+)], cytoplasmic (Gpd1)
2. Linoleoyl-CoA + Glycerol 3-phosphate => Coenzyme A + LysoPA(18:2(9Z,12Z)/0:0); catalyst: Glycerol-3-phosphate acyltransferase (Gpam), glycerol-3-phosphate acyltransferase
3. LysoPA(18:2(9Z,12Z)/0:0) + Docosahexaenoyl-CoA => PA(18:2(9Z,12Z)/22:6(4Z,7Z,10Z,13Z,16Z,19Z)) + Coenzyme A; catalyst: 1-Acyl-sn-glycerol-3-phosphate acyltransferase epsilon (Agpat5)
4. Cytidine triphosphate + PA(18:2(9Z,12Z)/22:6(4Z,7Z,10Z,13Z,16Z,19Z)) => Pyrophosphate + CDP-DG(18:2(9Z,12Z)/22:6(4Z,7Z,10Z,13Z,16Z,19Z)); catalyst: Phosphatidate cytidylyltransferase 2 (Cds2)
5. CDP-DG(18:2(9Z,12Z)/22:6(4Z,7Z,10Z,13Z,16Z,19Z)) + Glycerol 3-phosphate => PGP(18:2(9Z,12Z)/22:6(4Z,7Z,10Z,13Z,16Z,19Z)) + Cytidine monophosphate; catalyst: CDP-diacylglycerol--glycerol-3-phosphate 3-phosphatidyltransferase, mitochondrial (Pgs1)

Proteins
Glycerol-3-phosphate dehydrogenase [NAD(+)], cytoplasmic (Gpd1, P13707); Glycerol-3-phosphate dehydrogenase [NAD(+)], cytoplasmic (Gpd1, Q5DTS5); 1-Acyl-sn-glycerol-3-phosphate acyltransferase epsilon (Agpat5, Q9D1E8); 1-acyl-sn-glycerol-3-phosphate acyltransferase epsilon (Agpat5, Q8CGN6); Phosphatidate cytidylyltransferase 2 (Cds2, Q99L43); Phosphatidate cytidylyltransferase 2 (Cds2, Q6NSU1); CDP-diacylglycerol--glycerol-3-phosphate 3-phosphatidyltransferase, mitochondrial (Pgs1, Q8BHF7); CDP-diacylglycerol--glycerol-3-phosphate 3-phosphatidyltransferase, mitochondrial (Pgs1, Q8R4R7); Phosphatidylglycerophosphatase and protein-tyrosine phosphatase 1 (Ptpmt1, Q66GT5); Phosphatidylglycerophosphatase and protein-tyrosine phosphatase 1 (Ptpmt1, Q9D622); Glycerol-3-phosphate acyltransferase; Cardiolipin synthase

Genes in the diagram
Gpam, Crls1

Metabolites
CDP-DG(16:0/22:6(4Z,7Z,10Z,13Z,16Z,19Z)); CDP-DG(18:2(9Z,12Z)/22:6(4Z,7Z,10Z,13Z,16Z,19Z)); Coenzyme A; Cytidine monophosphate; Cytidine triphosphate; Dihydroxyacetone phosphate; Docosahexaenoyl-CoA; Glycerol 3-phosphate; Hydrogen Ion; Linoleoyl-CoA; LysoPA(18:2(9Z,12Z)/0:0); NAD; NADH; PA(18:2(9Z,12Z)/22:6(4Z,7Z,10Z,13Z,16Z,19Z)); PG(16:0/16:0); PGP(18:2(9Z,12Z)/22:6(4Z,7Z,10Z,13Z,16Z,19Z)); Phosphate; Pyrophosphate; Water